Starch and sucrose metabolism in Lactobacillus crispatus
Subsystem of Lactobacillus crispatus 214-1 (Tjmoutinho/Lactobacillus), a genome-scale metabolic model of Lactobacillus crispatus. It holds 10 reactions and 9 genes.
The model file names no subsystems; reactions are grouped by the subsystem or pathway that their identifiers have in BiGG, VMH, KEGG or MetaCyc, so a group may be only a fragment of its pathway.

- Phosphate + TRHL ⇌ D-Glucose + beta-D-Glucose 1-phosphate in the cytosol. alpha,alpha-Trehalose:orthophosphate beta-D-glucosyltransferase (EC 2.4.1.64), encoded by 679188_._3_._peg_._694.
- Phosphate + Maltose ⇌ D-Glucose + beta-D-Glucose 1-phosphate in the cytosol. Maltose:phosphate 1-beta-D-glucosyltransferase (EC 2.4.1.8), encoded by 679188_._3_._peg_._694.
- H2O + Trehalose 6-phosphate ⇌ D-Glucose + D-glucose-6-phosphate in the cytosol. alpha,alpha-Trehalose-6-phosphate phosphoglucohydrolase (EC 3.2.1.122, 3.2.1.93), encoded by 679188_._3_._peg_._983.
- H2O + Amylotriose ⇌ D-Glucose + Maltose in the cytosol. Maltodextrin glucosidase (maltotriose) (EC 2.4.1.8, 3.2.1.20), encoded by 679188_._3_._peg_._697.
- H2O + Maltose → 2 D-Glucose in the cytosol. maltose glucohydrolase (EC 3.2.1.20), encoded by 679188_._3_._peg_._697 or 679188_._3_._peg_._78 or 679188_._3_._peg_._1353.
- beta-D-Glucose 1-phosphate ⇌ beta-D-Glucose 6-phosphate in the cytosol. beta-D-Glucose 1-phosphate 1,6-phosphomutase (EC 5.4.2.6), encoded by 679188_._3_._peg_._693 or 679188_._3_._peg_._693.
- H2O + CELB → 2 beta-D-Glucose in the cytosol. cellobiose glucohydrolase (EC 3.2.1.21), encoded by 679188_._3_._peg_._1785.
- H+ + Glucose-1-phosphate + 1,3-Bisphospho-D-glycerate ⇌ 3-Phosphoglycerate + alpha-D-glucose-1,6-biphosphate in the cytosol. 3-phospho-D-glyceroyl-phosphate:alpha-D-glucose-1-phosphate 6-phosphotransferase (EC 2.7.1.106), encoded by 679188_._3_._peg_._1.
- H2O + maltose-6-phosphate → D-Glucose + D-glucose-6-phosphate in the cytosol. Maltose-6'-phosphate 6-phosphoglucohydrolase (EC 3.2.1.122), encoded by 679188_._3_._peg_._1341.
- H2O + CELB → 2 D-Glucose in the cytosol. cellobiose glucohydrolase (EC 3.2.1.21, 3.2.1.74), encoded by 679188_._3_._peg_._1785.